AGORA2 Helicobacter pylori Shi112: Pentose phosphate pathway
Organism: Helicobacter pylori Shi112
20 reactions and 17 genes.
Reactions are grouped by the subsystem they have in other AGORA2 strains.

- D-Arabinose ⇌ D-ribulose in the cytoplasm. arabinose isomerase (EC 5.3.1.3), no gene assigned.
- ATP + D-ribulose ⇌ ADP + H+ + D-ribulose 5-phosphate(2-) in the cytoplasm. D-ribulokinase (reversible) (EC 2.7.1.16, 2.7.1.47), encoded by HPSH112_RS00525 or WP_000737607.1. KEGG R01526; MetaNetX MNXR103432.
- D-ribulose 5-phosphate(2-) ⇌ D-xylulose 5-phosphate(2-) in the cytoplasm. Ribulose 5-Phosphate 3-Epimerase (EC 5.1.3.1), encoded by HPSH112_RS07740 or WP_000861441.1. KEGG R01529; MetaNetX MNXR104083.
- H+ + Thiamine diphosphate + D-xylulose 5-phosphate(2-) ⇌ alpha,beta-Dihydroxyethyl-ThDP + Glyceraldehyde 3-phosphate in the cytoplasm. D-xylulose-5-phosphate:thiamin diphosphate glycolaldehydetransferase, encoded by WP_014662206.1.
- Glyceraldehyde 3-phosphate + Sedoheptulose 7-phosphate ⇌ D-Erythrose 4-phosphate + D-Fructose 6-phosphate in the cytoplasm. Transaldolase (EC 2.2.1.2), encoded by 1163740.3.1538_41.peg. KEGG R01827; MetaNetX MNXR104715.
- Sedoheptulose 1,7-bisphosphate ⇌ Dihydroxyacetone phosphate + D-Erythrose 4-phosphate in the cytoplasm. Sedoheptulose 1,7-bisphosphate D-glyceraldehyde-3-phosphate-lyase (EC 4.1.2.13), encoded by HPSH112_RS00865. MetaNetX MNXR2186.
- D-Erythrose 4-phosphate + D-xylulose 5-phosphate(2-) ⇌ D-Fructose 6-phosphate + Glyceraldehyde 3-phosphate in the cytoplasm. Transketolase (EC 2.2.1.1), encoded by 1163740.3.424_42.peg. KEGG R01830; MetaNetX MNXR104869.
- alpha-D-Ribose 5-phosphate + D-xylulose 5-phosphate(2-) ⇌ Glyceraldehyde 3-phosphate + Sedoheptulose 7-phosphate in the cytoplasm. Transketolase (EC 2.2.1.1), encoded by 1163740.3.424_42.peg. MetaNetX MNXR104868.
- alpha-D-Ribose 5-phosphate ⇌ D-ribulose 5-phosphate(2-) in the cytoplasm. Ribose-5-Phosphate Isomerase (EC 5.3.1.6), encoded by 1163740.3.849_40.peg. MetaNetX MNXR104084.
- beta-D-glucose 6-phosphate + NADP+ ⇌ 6-phospho-D-glucono-1,5-lactone + H+ + NADPH in the cytoplasm. beta-D-Glucose-6-phosphateNADP+ 1-oxoreductase (EC 1.1.1.49), encoded by 1163740.3.1108_46.peg. MetaNetX MNXR2456.
- D-Glucose 6-phosphate + NADP+ ⇌ 6-phospho-D-glucono-1,5-lactone + H+ + NADPH in the cytoplasm. Glucose 6-Phosphate Dehydrogenase (EC 1.1.1.363, 1.1.1.49), encoded by 1163740.3.1108_46.peg. Rhea 15844; KEGG R00835; MetaNetX MNXR99907.
- 6-phospho-D-glucono-1,5-lactone + H2O → 6-Phospho-D-gluconate + H+ in the cytoplasm. 6-Phosphogluconolactonase (EC 3.1.1.31), encoded by 1163740.3.1109_31.peg. Rhea 12559; KEGG R02035; MetaNetX MNXR102539.
- 6-Phospho-D-gluconate → 2-Dehydro-3-deoxy-D-gluconate 6-phosphate + H2O in the cytoplasm. 6-phosphogluconate dehydratase (EC 4.2.1.12), encoded by 1163740.3.1107_2.peg. MetaNetX MNXR1874.
- 2-Dehydro-3-deoxy-D-gluconate 6-phosphate → Glyceraldehyde 3-phosphate + Pyruvate in the cytoplasm. 2-dehydro-3-deoxy-phosphogluconate aldolase (EC 4.1.2.14), no gene assigned.
- D-glucose [periplasm] + H2O [periplasm] + Ubiquinone-8 [cytoplasm] → D-gluconate [periplasm] + H+ [periplasm] + Ubiquinol-8 [cytoplasm]. Glucose dehydrogenase (ubiquinone-8 as acceptor), periplasmatic, no gene assigned.
- ATP + D-gluconate → 6-Phospho-D-gluconate + ADP + H+ in the cytoplasm. gluconokinase (EC 2.7.1.12), no gene assigned. Rhea 19436; KEGG R01737; MetaNetX MNXR100390.
- Sedoheptulose + ATP ⇌ Sedoheptulose 1-phosphate + ADP + H+ in the cytoplasm. ATP:Sedoheptulose 1-Phosphotransferase (EC 2.7.1.3), encoded by WP_041199796.1. KEGG R03819.
- alpha-D-Ribose 1-phosphate ⇌ alpha-D-Ribose 5-phosphate in the cytoplasm. Phosphopentomutase (EC 5.4.2.-, 5.4.2.2, 5.4.2.7), encoded by HPSH112_RS05780 or WP_001172234.1. MetaNetX MNXR103115.
- ATP + alpha-D-Ribose 5-phosphate ⇌ AMP + H+ + 5-Phospho-alpha-D-ribose 1-diphosphate in the cytoplasm. Phosphoribosylpyrophosphate Synthetase (EC 2.7.6.1), encoded by WP_014662230.1 or HPSH112_RS03235. MetaNetX MNXR103215.
- 2-Deoxy-D-ribose 1-phosphate ⇌ 2-deoxy-D-ribose 5-phosphate(2-) in the cytoplasm. 2-Deoxy-D-Ribose 1-Phosphate 1, 5-Phosphomutase Ec:5.4.2.7, encoded by HPSH112_RS05780 or WP_001172234.1. MetaNetX MNXR4396.